Biosynthesis of unsaturated fatty acids in Pseudomonas aeruginosa
Subsystem of Pseudomonas_aeruginosa_F30658_SEED_model (liaochen1988/Source_code_for_Pseudomonas_Metabolomics_Paper), a genome-scale metabolic model of Pseudomonas aeruginosa. It holds 10 reactions and 1 gene.
The model file names no subsystems; reactions are grouped by the subsystem or pathway that their identifiers have in BiGG, VMH, KEGG or MetaCyc, so a group may be only a fragment of its pathway.

1. rxn11726, EC 3.1.2.-
   H2O + (7Z,10Z,13Z,16Z)-Docosatetraenoyl-CoA <=> CoA + 2 H+ + Adrenic acid  (cytosol_0)
   Genes: fig|287.6614.peg.1483

2. rxn11723, EC 3.1.2.-
   H2O + Nervonoyl-CoA <=> CoA + 2 H+ + Nervonic acid  (cytosol_0)
   Genes: fig|287.6614.peg.1483

3. rxn11724, EC 3.1.2.-
   H2O + (7Z,10Z,13Z,16Z,19Z)-Docosapentaenoyl-CoA <=> CoA + 2 H+ + Docosapentaenoic acid  (cytosol_0)
   Genes: fig|287.6614.peg.1483

4. rxn11721, EC 3.1.2.-
   H2O + Icosenoyl-CoA <=> CoA + 2 H+ + Icosenoic acid  (cytosol_0)
   Genes: fig|287.6614.peg.1483

5. rxn11719, EC 3.1.2.-
   H2O + Behenoyl-CoA <=> CoA + H+ + Docosanoate  (cytosol_0)
   Genes: fig|287.6614.peg.1483

6. rxn11722, EC 3.1.2.-
   H2O + Docosenoyl-CoA <=> CoA + 2 H+ + Erucic acid  (cytosol_0)
   Genes: fig|287.6614.peg.1483

7. rxn11801, EC 3.1.2.-
   H2O + (13Z,16Z)-Docosadi-13,16-enoyl-CoA <=> CoA + 2 H+ + 13,16-Docosadienoic acid  (cytosol_0)
   Genes: fig|287.6614.peg.1483

8. rxn11727, EC 3.1.2.-
   H2O + (11Z,14Z,17Z)-Icosatrienoyl-CoA <=> CoA + 2 H+ + ETA  (cytosol_0)
   Genes: fig|287.6614.peg.1483

9. rxn11720, EC 3.1.2.-
   H2O + Lignoceroyl-CoA <=> CoA + 2 H+ + tetracosanoate  (cytosol_0)
   Genes: fig|287.6614.peg.1483

10. rxn11725, EC 3.1.2.-
   H2O + (11Z,14Z)-Icosadienoyl-CoA <=> CoA + 2 H+ + Icosadienoic acid  (cytosol_0)
   Genes: fig|287.6614.peg.1483